CoA synthesis in Enterococcus asini ATCC 700915
Subsystem of AGORA 1.03 Enterococcus asini ATCC 700915, a genome-scale metabolic model of Enterococcus asini ATCC 700915. It holds 11 reactions and 11 genes.

1. acyl-carrier protein synthase, EC 2.7.8.7
   apoprotein + Coenzyme A => acyl carrier protein + proton + adenosine 3,5-bismonophosphate(4-)  (cytosol)
   Genes: g.30358.CDS.1378

2. Pantothenate Kinase, EC 2.7.1.33
   ATP + (R)-Pantothenate => D-4-Phosphopantothenate + ADP + proton  (cytosol)
   Genes: 1158606.3.peg.2118

3. Phosphopantothenate-Cysteine Ligase, EC 6.3.2, 6.3.2.5
   D-4-Phosphopantothenate + ATP + L-cysteine => N-((R)-4-Phosphopantothenoyl)-L-cysteine + AMP + proton + Diphosphate  (cytosol)
   Genes: 1158606.3.peg.368 or 1158606.3.peg.369

4. Phosphopantothenoylcysteine Decarboxylase, EC 4.1.1.36
   N-((R)-4-Phosphopantothenoyl)-L-cysteine + proton => carbon dioxide + Pantetheine 4-phosphate  (cytosol)
   Genes: 1158606.3.peg.368

5. Phosphopantetheine Adenylyltransferase (Ec 2.7.7.3)
   ATP + proton + Pantetheine 4-phosphate => Dephospho-CoA + Diphosphate  (cytosol)
   Genes: 1158606.3.peg.818

6. Dephospho Coenzyme A Kinase, EC 2.7.1.24
   ATP + Dephospho-CoA => ADP + Coenzyme A + proton  (cytosol)
   Genes: 1158606.3.peg.831

7. ATP:Pantothenate 4-Phosphotransferase
   ATP + pantetheine <=> ADP + proton + Pantetheine 4-phosphate  (cytosol)
   Genes: g.30358.CDS.764

8. (R)-4-Phosphopantothenate:L-Cysteine Ligase Ec:6.3.2.5
   D-4-Phosphopantothenate + CTP + L-cysteine => N-((R)-4-Phosphopantothenoyl)-L-cysteine + CMP + proton + Diphosphate  (cytosol)
   Genes: g.30358.CDS.349 or g.30358.CDS.45

9. 2 dehydropantoate formaldehyde lyase 3 methyl 2 oxobutanoate forming
   2-Dehydropantoate <=> 3-methyl-2-oxobutanoate + formaldehyde  (cytosol)
   Genes: g.30358.CDS.2005

10. 3-methyl-2-oxobutanoate hydroxymethyltransferase, EC 2.1.2.11
   3-methyl-2-oxobutanoate + Water + 5,10-Methylenetetrahydrofolate => 2-Dehydropantoate + 5,6,7,8-Tetrahydrofolate  (cytosol)
   Genes: g.30358.CDS.2005

11. 2 dehydropantoate 2 reductase
   2-Dehydropantoate + proton + Nicotinamide adenine dinucleotide phosphate - reduced <=> Nicotinamide adenine dinucleotide phosphate + (R)-Pantoate  (cytosol)
   Genes: g.30358.CDS.1909

Genes: g.30358.CDS.2005, g.30358.CDS.1378, 1158606.3.peg.831, g.30358.CDS.1909, 1158606.3.peg.2118, 1158606.3.peg.368, 1158606.3.peg.369, 1158606.3.peg.818, g.30358.CDS.764, g.30358.CDS.349, g.30358.CDS.45